Pathway: Dioxin degradation - Pseudomonas sp. SD17-1
KEGG pathway psdd00621
Organism: Pseudomonas sp. SD17-1 (Prokaryotes > Bacteria > other Gammaproteobacteria > Pseudomonas)
Projected from a reference pathway through KEGG orthologs, so not all of it need apply to this organism.
Only part of this genome's gene assignments is listed here.
Class: Metabolism > Xenobiotics biodegradation and metabolism

Dioxins and dioxin-like compounds, including PCDDs, PCDFs and PCBs, are persistent organic pollutants (POPs) that are resistant to environmental degradation. However, POPs can be degraded by certain microorganisms with acquisition of a novel set of enzymes, such as biphenyl degradation by Paraburkholderia xenovorans LB400 involving four novel enzymes encoded in operon-like structures. DDT, another POP, and carbazol are also known to be degraded in similar pathways.

Reactions:
4-Hydroxy-2-oxopentanoate => Pyruvate + Acetaldehyde. Acetaldehyde + Pyruvate <=> 4-Hydroxy-2-oxopentanoate (R00750, EC 4.1.3.39). Catalysed by 4-hydroxy 2-oxovalerate aldolase: dmpG (N0B28_15760).
